425941.89 (emmamglass/ProbioticsAndWomensHealth): Ubiquinone and other terpenoid-quinone biosynthesis
Organism: Hoylesella nanceiensis
20 reactions and 19 genes.
The model file names no subsystems; reactions are grouped by the subsystem or pathway that their identifiers have in BiGG, VMH, KEGG or MetaCyc, so a group may be only a fragment of its pathway.
Gene identifiers with a prefix, such as pro:HMPREF0669_01901, appear to be sequence matches in KEGG and can belong to other species.

1. Tyrosine Transaminase (rxn37937_c), EC 2.6.1.1, 2.6.1.5, 2.6.1.57
   L-Tyrosine + 2-Oxoglutarate <-> p-hydroxyphenylpyruvate + L-Glutamate  (cytosol)
   Genes: pro:HMPREF0669_01901 or pro:HMPREF0669_00711 or pro:HMPREF0669_00355 or pro:HMPREF0669_01123 or mdv:C5Q96_00430

2. R08774 (rxn15783_c), EC 2.1.1.201
   2-Polyprenyl-6-methoxy-1,4-benzoquinone + S-Adenosyl-L-methionine <-> 2-Polyprenyl-3-methyl-6-methoxy-1,4-benzoquinone + S-Adenosyl-homocysteine + H+  (cytosol)
   Genes: rbc:BN938_1029 or col:AM608_01565 or pro:HMPREF0669_00500

3. S-Adenosyl-L-Methione:Demethylmenaquinone Methyltransferase (rxn06831_c), EC 2.1.1.163
   2dmmq7 + S-Adenosyl-L-methionine <-> S-Adenosyl-homocysteine + H+ + mql7  (cytosol)
   Genes: rbc:BN938_1029 or col:AM608_01565 or pro:HMPREF0669_00500

4. S-adenosyl-L-methione:demethylmenaquinol methyltransferase (rxn16584_c), EC 2.1.1.163
   Demethylmenaquinol + S-Adenosyl-L-methionine <-> S-Adenosyl-homocysteine + H+ + Menaquinol  (cytosol)
   Genes: rbc:BN938_1029 or col:AM608_01565 or pro:HMPREF0669_00500

5. R05614 (rxn32357_c), EC 2.1.1.64
   2-Octaprenyl-3-methyl-5-hydroxy-6-methoxy-1,4-benzoquinone + S-Adenosyl-L-methionine <-> Ubiquinone-8 + S-Adenosyl-homocysteine + 3 H+  (cytosol)
   Genes: dti:Desti_0550

6. S-Adenosyl-L-Methionine:3-(All-Trans-Octaprenyl)Benzene-1,2-Diol 2-O-Methyltransferase (rxn03395_c), EC 2.1.1.222
   2-Octaprenyl-6-hydroxyphenol + S-Adenosyl-L-methionine <-> 2-Octaprenyl-6-methoxyphenol + S-Adenosyl-homocysteine + H+  (cytosol)
   Genes: dti:Desti_0550

7. S-Adenosyl-L-Methionine:3-Polyprenylcatechol 1-O-Methyltransferase; (rxn33220_c), EC 2.1.1.-, 2.1.1.222
   3-Polyprenylcatechol + S-Adenosyl-L-methionine <-> 2-Polyprenyl-6-methoxyphenol + S-Adenosyl-homocysteine + H+  (cytosol)
   Genes: dti:Desti_0550

8. R08781 (rxn15785_c), EC 2.1.1.114, 2.1.1.64
   2-Polyprenyl-3-methyl-5-hydroxy-6-methoxy-1,4-benzoquinone + S-Adenosyl-L-methionine <-> S-Adenosyl-homocysteine + Q  (cytosol)
   Genes: dti:Desti_0550

9. Nadh:Menaquinone Oxidoreductase (rxn11156_c), EC 1.6.5.2
   mql7 + NADH + H+ <-> Menaquinol + NAD  (cytosol)
   Genes: bcz:BCE33L3128

10. rxn03397_c, EC 2.1.1.201
   2-Octaprenyl-6-methoxy-1,4-benzoquinone + S-Adenosyl-L-methionine -> 2-Octaprenyl-3-methyl-6-methoxy-1,4-benzoquinone + S-Adenosyl-homocysteine + H+  (cytosol)
   Genes: rbc:BN938_1029 or col:AM608_01565 or pro:HMPREF0669_00500

11. (1R,6R)-6-hydroxy-2-succinylcyclohexa-2,4-diene-1-carboxylate hydrolyase (2-succinylbenzoate-forming) (rxn20471_c), EC 4.2.1.113
   SHCHC -> Succinylbenzoate + H2O  (cytosol)
   Genes: pro:HMPREF0669_00109

12. O-Succinylbenzoate:CoA ligase (AMP-forming) (rxn02831_c), EC 6.2.1.26
   Succinylbenzoate + ATP + CoA -> Succinylbenzoyl-CoA + PPi + AMP + H+  (cytosol)
   Genes: pro:HMPREF0669_00110

13. Naphthoate Synthase (rxn32673_c), EC 4.1.3.36
   H+ + Succinylbenzoyl-CoA <-> H2O + 1,4-Dihydroxy-2-naphthoyl-CoA  (cytosol)
   Genes: pro:HMPREF0669_00108

14. 1,4-dihydroxy-2-naphthoyl-CoA hydrolase (rxn25494_c), EC 3.1.2.28
   1,4-Dihydroxy-2-naphthoyl-CoA + H2O -> 1-4-Dihydroxy-2-naphthoate + CoA + H+  (cytosol)
   Genes: pro:HMPREF0669_00105

15. rxn04673 (rxn04673_c), EC 2.5.1.-
   Phytyl diphosphate + 1-4-Dihydroxy-2-naphthoate -> Demethylphylloquinone + CO2 + PPi + 2 H+  (cytosol)
   Genes: pro:HMPREF0669_01650

16. rxn04674 (rxn04674_c), EC 2.1.1.163
   Demethylphylloquinone + S-Adenosyl-L-methionine -> Vitamin K1 + S-Adenosyl-homocysteine + H+  (cytosol)
   Genes: rbc:BN938_1029 or col:AM608_01565 or pro:HMPREF0669_00500

17. Menf (rxn19940_c), EC 5.4.4.2, 5.4.99.6
   Chorismate <-> Isochorismate  (cytosol)
   Genes: pro:HMPREF0669_00106

18. Sephchc Synthase (rxn17648_c), EC 2.2.1.9
   2-Oxoglutarate + H+ + Isochorismate -> 2-Succinyl-5-enolpyruvyl-6-hydroxy-3-cyclohexene-1-carboxylate + CO2  (cytosol)
   Genes: pro:HMPREF0669_00107

19. 4-Hydroxybenzoyl-CoA hydrolase (rxn00965_c), EC 3.1.2.23
   4-Hydroxybenzoyl-CoA + H2O -> 4-Hydroxybenzoate + CoA + H+  (cytosol)
   Genes: mlq:ASQ50_20260

20. 4-hydroxy-3-polyprenylbenzoate carboxy-lyase (rxn33766_c), EC 4.1.1.-
   2-Polyprenylphenol + CO2 <-> 4-Hydroxy-3-polyprenylbenzoate + H+  (cytosol)
   Genes: din:Selin_2041

Genes: pro:HMPREF0669_01901, pro:HMPREF0669_00711, pro:HMPREF0669_00355, pro:HMPREF0669_01123, mdv:C5Q96_00430, bcz:BCE33L3128, pro:HMPREF0669_00105, rbc:BN938_1029, col:AM608_01565, pro:HMPREF0669_00500, pro:HMPREF0669_00109, pro:HMPREF0669_00106, dti:Desti_0550, pro:HMPREF0669_01650, mlq:ASQ50_20260, pro:HMPREF0669_00107, pro:HMPREF0669_00110, pro:HMPREF0669_00108, din:Selin_2041